One subsystem of bin9_IDBA_re-assembly_contigs.fa_assembly.RAST.mdl (vicru93/Community-scale-metabolic-modelling-in-AD), a genome-scale metabolic model of an organism or community that the file does not name: 8 reactions and 6 genes.
The model file names no subsystems; reactions are grouped by the subsystem or pathway that their identifiers have in BiGG, VMH, KEGG or MetaCyc, so a group may be only a fragment of its pathway.

reaction | equation | compartment | EC | gene rule | PMID
1-Deoxy-D-xylulose kinase | ATP + 1-Deoxy-D-xylulose -> ADP + H+ + 1-deoxy-D-xylulose5-phosphate | cytosol | 2.7.1.- | bin9_IDBA_re-assembly_contigs.fa_assembly.RAST.CDS.204_mRNA and bin9_IDBA_re-assembly_contigs.fa_assembly.RAST.CDS.1601 and bin9_IDBA_re-assembly_contigs.fa_assembly.RAST.CDS.13 and bin9_IDBA_re-assembly_contigs.fa_assembly.RAST.CDS.1601_mRNA and bin9_IDBA_re-assembly_contigs.fa_assembly.RAST.CDS.13_mRNA and bin9_IDBA_re-assembly_contigs.fa_assembly.RAST.CDS.204 | -
O-Succinylbenzoyl-CoA 1,4-dihydroxy-2-naphthoate-lyase | Succinylbenzoyl-CoA -> CoA + 1-4-Dihydroxy-2-naphthoate | cytosol | 4.1.3.36 | - | -
2-octaprenyl-6-methoxyphenol hydroxylase (anaerobic) | 2-Octaprenyl-6-methoxyphenol + 3 H2O + 2 ATP + NAD -> 2-Octaprenyl-6-methoxy-1,4-benzoquinol + NADH + 2 ADP + 2 Phosphate + 3 H+ | cytosol | - | - | -
2C-methyl-D-erythritol 2,4 cyclodiphosphate dehydratase | NADH + H+ + 2-C-methyl-D-erythritol2-4-cyclodiphosphate -> H2O + NAD + 1-Hydroxy-2-methyl-2-butenyl 4-diphosphate | cytosol | - | - | -
protoporphyrinogen oxidase (anaerobic) | ProtoporphyrinogenIX + 3 Fumarate -> 3 Succinate + Protoporphyrin | cytosol | 1.3.3.4 | - | -
S-adenosylmethione:2-demethylmenaquinone methyltransferase | S-Adenosyl-L-methionine + 2-Demethylmenaquinone 8 -> S-Adenosyl-homocysteine + H+ + Menaquinone 8 | cytosol | - | - | -
2-Octaprenyl-3-methyl-6-methoxy-1,4-benzoquinol hydroxylase (anaerobic) | 2-Octaprenyl3-methyl-6-methoxy- 1,4-benzoquinol + 3 H2O + 2 ATP + NAD -> NADH + 2 ADP + 2 Phosphate + 3 H+ + 2-Octaprenyl-3-methyl-5-hydroxy-6-methoxy-1,4-benzoquinol | cytosol | - | - | -
2-Octaprenylphenol hydroxylase (anaerobic) | 2-Octaprenylphenol + 3 H2O + 2 ATP + NAD -> 2-Octaprenyl-6-hydroxyphenol + NADH + 2 ADP + 2 Phosphate + 3 H+ | cytosol | - | - | -

Genes: bin9_IDBA_re-assembly_contigs.fa_assembly.RAST.CDS.204_mRNA, bin9_IDBA_re-assembly_contigs.fa_assembly.RAST.CDS.1601, bin9_IDBA_re-assembly_contigs.fa_assembly.RAST.CDS.13, bin9_IDBA_re-assembly_contigs.fa_assembly.RAST.CDS.1601_mRNA, bin9_IDBA_re-assembly_contigs.fa_assembly.RAST.CDS.13_mRNA, bin9_IDBA_re-assembly_contigs.fa_assembly.RAST.CDS.204

Subsystem: Cofactor and Prosthetic Group Biosynthesis